One subsystem of KBase model GCF_000226315.1, a genome-scale metabolic model of Micavibrio aeruginosavorus ARL-13: 19 reactions and 15 genes.
The model file names no subsystems; reactions are grouped by the subsystem or pathway that their identifiers have in BiGG, VMH, KEGG or MetaCyc, so a group may be only a fragment of its pathway.

1. (S)-3-Hydroxyisobutyryl-CoA hydrolase, EC 3.1.2.4
   H2O + (S)-3-Hydroxyisobutyryl-CoA -> CoA + H+ + 3-Hydroxyisobutyrate  (cytosol)
   Genes: MICA_RS04585

2. (2S,3S)-3-hydroxy-2-methylbutanoyl-CoA:NAD+ oxidoreductase, EC 1.1.1.178, 1.1.1.35
   NAD + 2-methyl-3-hydroxy-butyryl-CoA <-> NADH + H+ + 2-Methylacetoacetyl-CoA  (cytosol)
   Genes: MICA_RS11340 and MICA_RS04010

3. acetyl-CoA:propanoyl-CoA 2-C-acetyltransferase, EC 2.3.1.16, 2.3.1.9
   Acetyl-CoA + Propionyl-CoA <-> CoA + 2-Methylacetoacetyl-CoA  (cytosol)
   Genes: MICA_RS11350 and MICA_RS03995 and MICA_RS04505

4. (S)-3-Hydroxy-3-methylglutaryl-CoA hydro-lyase (trans-3-methylglutaconyl-CoA-forming), EC 4.2.1.18
   HMG-CoA <-> H2O + 3-Methylglutaconyl-CoA  (cytosol)
   Genes: MICA_RS04130

5. 3-Methylcrotonoyl-CoA:carbon-dioxide ligase (ADP-forming), EC 6.4.1.4
   ATP + H2CO3 + Dimethylacryloyl-CoA <-> ADP + Phosphate + H+ + 3-Methylglutaconyl-CoA  (cytosol)
   Genes: MICA_RS04140 or MICA_RS04125

6. L-Isoleucine:2-oxoglutarate aminotransferase, EC 2.6.1.42
   2-Oxoglutarate + L-Isoleucine <-> L-Glutamate + 3MOP  (cytosol)
   Genes: MICA_RS04410

7. L-Valine:2-oxoglutarate aminotransferase, EC 2.6.1.42, 2.6.1.6
   2-Oxoglutarate + L-Valine <-> L-Glutamate + 3-Methyl-2-oxobutanoate  (cytosol)
   Genes: MICA_RS04410

8. L-Leucine:2-oxoglutarate aminotransferase, EC 2.6.1.42, 2.6.1.6, 2.6.1.67
   2-Oxoglutarate + L-Leucine <-> L-Glutamate + 4MOP  (cytosol)
   Genes: MICA_RS04410

9. L-leucine:NAD+ oxidoreductase(deaminating), EC 1.4.1.9
   H2O + NAD + L-Leucine <-> NADH + NH3 + H+ + 4MOP  (cytosol)
   Genes: MICA_RS02825 and MICA_RS08470

10. rxn07432, EC 1.2.4.4
   TPP + H+ + 4MOP -> CO2 + 3-Methyl-1-hydroxybutyl-TPP  (cytosol)
   Genes: MICA_RS09475

11. rxn07433, EC 1.2.4.4
   Lipoamide + 3-Methyl-1-hydroxybutyl-TPP <-> TPP + S-(3-Methylbutanoyl)-dihydrolipoamide-E  (cytosol)
   Genes: MICA_RS09475

12. rxn07431, EC 1.2.4.4
   Lipoamide + 2-Methyl-1-hydroxypropyl-TPP <-> TPP + S-(2-Methylpropionyl)-dihydrolipoamide  (cytosol)
   Genes: MICA_RS09475

13. rxn07434, EC 1.2.4.4
   TPP + H+ + 3MOP -> CO2 + 2-Methyl-1-hydroxybutyl-TPP  (cytosol)
   Genes: MICA_RS09475

14. rxn07435, EC 1.2.4.4
   Lipoamide + 2-Methyl-1-hydroxybutyl-TPP <-> TPP + S-(2-Methylbutanoyl)-dihydrolipoamide-E  (cytosol)
   Genes: MICA_RS09475

15. rxn07430, EC 1.2.4.4
   TPP + H+ + 3-Methyl-2-oxobutanoate -> CO2 + 2-Methyl-1-hydroxypropyl-TPP  (cytosol)
   Genes: MICA_RS09475

16. L-Valine:NAD+ oxidoreductase(deaminating), EC 1.4.1.-, 1.4.1.23, 1.4.1.9
   H2O + NAD + L-Valine <-> NADH + NH3 + H+ + 3-Methyl-2-oxobutanoate  (cytosol)
   Genes: MICA_RS02825 and MICA_RS08470

17. (2S,3S)-3-Hydroxy-2-methylbutanoyl-CoA hydro-liase, EC 4.2.1.17
   2-methyl-3-hydroxy-butyryl-CoA <-> H2O + Tiglyl-CoA  (cytosol)
   Genes: MICA_RS11340

18. 3-Methylbutanoyl-CoA:(acceptor) 2,3-oxidoreductase, EC 1.3.8.4, 1.3.99.10, 1.3.99.3
   FADH2 + Dimethylacryloyl-CoA -> FAD + H+ + Isovaleryl-CoA  (cytosol)
   Genes: MICA_RS04150

19. L-Alanine:3-oxopropanoate aminotransferase, EC 2.6.1.18
   L-Alanine + 3-Oxo-2-methylpropanoate <-> Pyruvate + L-3-Amino-isobutyrate  (cytosol)
   Genes: MICA_RS02020

Subsystem: Valine, leucine and isoleucine degradation